Butanoate metabolism in Hoeflea olei JC234
Subsystem of EMBL GEMs Hoeflea olei JC234, a genome-scale metabolic model of Hoeflea olei JC234. It holds 5 reactions and 3 genes.
The model file names no subsystems; reactions are grouped by the subsystem or pathway that their identifiers have in BiGG, VMH, KEGG or MetaCyc, so a group may be only a fragment of its pathway.

- NAD+ + R Acetoin -> H+ + NADH + Diacetyl in the cytosol. Acetoin dehydrogenase (EC 1.1.1.303), encoded by WP_066174223.1.
- NADP+ + R Acetoin -> H+ + NADPH + Diacetyl in the cytosol. Acetoin dehydrogenase, encoded by WP_066174223.1.
- ATP + Butyrate (n-C4:0) -> ADP + Butanoyl phosphate in the cytosol. Butyrate kinase (EC 2.7.2.7), no gene assigned.
- Butanoyl-CoA + Phosphate <-> CoA + Butanoyl phosphate in the cytosol. Phosphate butyryltransferase (EC 2.3.1.19), encoded by WP_066178628.1.
- CO2 + H2O <-> H+ + Bicarbonate in the cytosol. HCO3 equilibration reaction (EC 4.2.1.1), encoded by WP_066178987.1 (can also be spontaneous).

Genes: WP_066174223.1, WP_066178987.1, WP_066178628.1